One subsystem of AGORA2 Akkermansia sp KLE1797, a genome-scale metabolic model of Akkermansia sp KLE1797, version 2.01: 6 reactions and 7 genes.

1. Alanine glyoxylate aminotransferase (irreversible), EC 2.6.1.44
   L-alanine + glyoxylate -> Glycine + Pyruvate  (cytosol)
   Genes: HMPREF3038_RS01610 and unknown gene

2. Alanine Racemase, EC 5.1.1.1
   L-alanine <-> D-alanine  (cytosol)
   Genes: HMPREF3038_RS06060 or HMPREF3038_RS10520

3. D-alanine--D-alanine ligase (EC 6.3.2.4)
   2 D-alanine + ATP -> ADP + D-Alanyl-D-alanine + proton + hydrogenphosphate  (cytosol)

4. Argininosuccinate Synthase, EC 6.3.4.5
   L-aspartate + ATP + L-citrulline -> AMP + N(omega)-(L-Arginino)succinate + proton + Diphosphate  (cytosol)
   Genes: HMPREF3038_RS04300

5. Argininosuccinate Lyase, EC 4.3.2.1
   N(omega)-(L-Arginino)succinate <-> L-arginine + Fumarate  (cytosol)
   Genes: HMPREF3038_RS08995

6. Aspartate Transaminase, EC 2.6.1.1
   2-Oxoglutarate + L-aspartate <-> L-glutamate + Oxaloacetate  (cytosol)
   Genes: HMPREF3038_RS02570 or HMPREF3038_RS10855

Genes: HMPREF3038_RS01610, HMPREF3038_RS06060, HMPREF3038_RS10520, HMPREF3038_RS08995, HMPREF3038_RS04300, HMPREF3038_RS02570, HMPREF3038_RS10855

Subsystem: Alanine and aspartate metabolism